Metabolic pathways - Mycobacterium simiae (part 7 of 9)
KEGG pathway msim01100
Organism: Mycobacterium simiae (Prokaryotes > Bacteria > Actinomycetota > Mycobacterium)
The steps and any description are KEGG's general ones. This genome's genes are matched to them by orthology.

Further reactions:
L-Cysteine + [Enzyme]-cysteine <=> [Enzyme]-S-sulfanylcysteine. [Enzyme]-cysteine + L-Cysteine <=> [Enzyme]-S-sulfanylcysteine + L-Alanine (R07460, EC 2.8.1.7). Catalysed by cysteine desulfurase: iscS (MSIM_08500).
3-Sulfino-L-alanine <=> Hypotaurine. 3-Sulfino-L-alanine <=> Hypotaurine + CO2 (R02466, EC 4.1.1.15). Catalysed by glutamate decarboxylase: gadB.
Taurine <=> L-Cysteate. L-Cysteate <=> Taurine + CO2 (R01682, EC 4.1.1.15). Catalysed by glutamate decarboxylase: gadB.
Sulfoacetaldehyde <=> Acetyl phosphate. Sulfoacetaldehyde + Orthophosphate <=> Acetyl phosphate + Sulfite (R05651, EC 2.3.3.15). Catalysed by sulfoacetaldehyde acetyltransferase: MSIM_09110.
Phosphoenolpyruvate <=> Pyruvate. Nucleoside triphosphate + Pyruvate <=> NDP + Phosphoenolpyruvate (R02320, EC 2.7.1.40). Catalysed by pyruvate kinase: pykA, MSIM_06140.
Phosphoenolpyruvate <=> Enolpyruvoyl-2-diphospho-5'-guanosine. Phosphoenolpyruvate + GTP <=> Enolpyruvoyl-2-diphospho-5'-guanosine + Diphosphate (R12646, EC 2.7.7.105). Catalysed by 2-phospho-L-lactate/phosphoenolpyruvate guanylyltransferase: cofC.
Enolpyruvoyl-2-diphospho-5'-guanosine <=> Dehydro coenzyme F420-0. Enolpyruvoyl-2-diphospho-5'-guanosine + 7,8-Didemethyl-8-hydroxy-5-deazariboflavin <=> GMP + Dehydro coenzyme F420-0 (R12648, EC 2.7.8.28). Catalysed by LPPG:FO 2-phospho-L-lactate transferase: cofD.
Dehydro coenzyme F420-0 <=> Coenzyme F420-0. Coenzyme F420-0 + FMN <=> Dehydro coenzyme F420-0 + Reduced FMN (R12720, EC 1.3.8.17). Catalysed by dehydro coenzyme F420 reductase / coenzyme F420-0:L-glutamate ligase / coenzyme F420-1:gamma-L-glutamate ligase: fbiB.
Oxaloacetate <=> L-Aspartate. L-Aspartate + H2O + Oxygen <=> Oxaloacetate + Ammonia + Hydrogen peroxide (R00357, EC 1.4.3.16). Catalysed by L-aspartate oxidase: nadB.
2-Oxoglutarate <=> Succinyl-CoA. 2-Oxoglutarate + CoA + NAD+ <=> Succinyl-CoA + CO2 + NADH + H+ (R08549, EC 1.2.1.105). Catalysed by dihydrolipoyl dehydrogenase: lpdC; multifunctional 2-oxoglutarate metabolism enzyme: kgd.
D-Glutamate <=> D-Glutamine. D-Glutamine + H2O <=> D-Glutamate + Ammonia (R01579, EC 3.5.1.2). Catalysed by phosphoribosylformylglycinamidine synthase subunit PurQ / glutaminase: purQ.
Lanosterol <=> 4,4-Dimethyl-5alpha-cholesta-8,14,24-trien-3beta-ol. Lanosterol + 6 Reduced ferredoxin + 6 H+ + 3 Oxygen <=> 4,4-Dimethyl-5alpha-cholesta-8,14,24-trien-3beta-ol + Formate + 6 Oxidized ferredoxin + 4 H2O (R12323, EC 1.14.15.36). Catalysed by sterol 14alpha-demethylase: MSIM_30210.
Succinate semialdehyde <=> 2,4-Dihydroxyhept-2-enedioate. Succinate semialdehyde + Pyruvate <=> 2,4-Dihydroxyhept-2-enedioate (R01647, EC 4.1.2.52). Catalysed by 4-hydroxy-2-oxoheptanedioate aldolase: MSIM_21390, MSIM_35750.
2-Hydroxy-2,4-pentadienoate <=> 2-Hydroxy-6-oxonona-2,4-diene-1,9-dioate. 2-Hydroxy-2,4-pentadienoate + Succinate <=> 2-Hydroxy-6-oxonona-2,4-diene-1,9-dioate + H2O (R02603, EC 3.7.1.14). Catalysed by 2-hydroxy-6-oxonona-2,4-dienedioate hydrolase: MSIM_31510, MSIM_32110.
2-Methylpropanoyl-CoA <=> 2-Methylprop-2-enoyl-CoA. 2-Methylpropanoyl-CoA + Acceptor <=> 2-Methylprop-2-enoyl-CoA + Reduced acceptor (R02661, EC 1.3.8.5, 1.3.8.7). Catalysed by acyl-CoA dehydrogenase: MSIM_09570, fadE23, MSIM_10910, fadE4, fadE2, fadE1, MSIM_23390, MSIM_24700, MSIM_26430, MSIM_31940, fadE13; short-chain 2-methylacyl-CoA dehydrogenase: fadE19 (MSIM_41300).
2-Methylprop-2-enoyl-CoA <=> (S)-3-Hydroxyisobutyryl-CoA. 2-Methylprop-2-enoyl-CoA + H2O <=> (S)-3-Hydroxyisobutyryl-CoA (R04224, EC 4.2.1.17). Catalysed by enoyl-CoA hydratase: echA12, echA17, echA8, echA14; 3-hydroxyacyl-CoA dehydrogenase / enoyl-CoA hydratase / 3-hydroxybutyryl-CoA epimerase: fadB.
(S)-3-Hydroxyisobutyrate <=> (S)-Methylmalonate semialdehyde. (S)-3-Hydroxyisobutyrate + NAD+ <=> (S)-Methylmalonate semialdehyde + NADH + H+ (R05066, EC 1.1.1.31). Catalysed by 3-hydroxyisobutyrate dehydrogenase: mmsB (MSIM_15450).
(S)-Methylmalonate semialdehyde <=> Propanoyl-CoA. (S)-Methylmalonate semialdehyde + CoA + NAD+ <=> Propanoyl-CoA + CO2 + NADH + H+ (R00935, EC 1.2.1.27). Catalysed by malonate-semialdehyde dehydrogenase (acetylating) / methylmalonate-semialdehyde dehydrogenase: mmsA.
(S)-Methylmalonate semialdehyde <=> Methylmalonate. (S)-Methylmalonate semialdehyde + NAD+ + H2O <=> Methylmalonate + NADH + H+ (R03869, EC 1.2.1.3). Catalysed by aldehyde dehydrogenase (NAD+): MSIM_10390, MSIM_20520, MSIM_21740, MSIM_22290, aldA_1, MSIM_35080, aldA_2, MSIM_37920, MSIM_38480, MSIM_40940, MSIM_43510.
(S)-Methylmalonate semialdehyde <=> L-3-Aminoisobutanoate. L-3-Aminoisobutanoate + 2-Oxoglutarate <=> (S)-Methylmalonate semialdehyde + L-Glutamate (R04188, EC 2.6.1.22). Catalysed by 4-aminobutyrate aminotransferase / (S)-3-amino-2-methylpropionate transaminase / 5-aminovalerate transaminase: gabT.
2-Phenylacetamide <=> Phenylacetic acid. 2-Phenylacetamide + H2O <=> Phenylacetic acid + Ammonia (R02540, EC 3.5.1.4). Catalysed by amidase: amiC (MSIM_06940), amiB2 (MSIM_39080), amiA2 (MSIM_42810).
Phenylacetic acid <=> Phenylacetaldehyde. Phenylacetaldehyde + NAD+ + H2O <=> Phenylacetic acid + NADH + H+ (R02536, EC 1.2.1.39). Catalysed by phenylacetaldehyde dehydrogenase: MSIM_43950.
Benzene-1,2,4-triol <=> 2-Maleylacetate. Benzene-1,2,4-triol + Oxygen <=> 2-Maleylacetate (R03891, EC 1.13.11.37). Catalysed by hydroxyquinol 1,2-dioxygenase: MSIM_44860.
Benzene-1,2,4-triol <=> 3-Hydroxy-cis,cis-muconate. Benzene-1,2,4-triol + Oxygen <=> 3-Hydroxy-cis,cis-muconate (R04061, EC 1.13.11.37). Catalysed by hydroxyquinol 1,2-dioxygenase: MSIM_44860.
L-Phenylalanine <=> 2-Phenylacetamide. L-Phenylalanine + Oxygen <=> 2-Phenylacetamide + CO2 (R00698, EC 1.11.1.21). Catalysed by catalase-peroxidase: katG2 (MSIM_49980).
4-Hydroxyphenylacetaldehyde <=> 4-Hydroxyphenylacetate. 4-Hydroxyphenylacetaldehyde + NAD+ + H2O <=> 4-Hydroxyphenylacetate + NADH + H+ (R02695, EC 1.2.1.39). Catalysed by phenylacetaldehyde dehydrogenase: MSIM_43950.
4-Hydroxyphenylacetate <=> 3,4-Dihydroxyphenylacetate. 4-Hydroxyphenylacetate + Oxygen + NADH + H+ <=> 3,4-Dihydroxyphenylacetate + NAD+ + H2O (R02698, EC 1.14.14.9). Catalysed by 4-hydroxyphenylacetate 3-monooxygenase: MSIM_36600.
Mandelonitrile <=> Prunasin. Prunasin + H2O <=> Mandelonitrile + D-Glucose (R02558, EC 3.2.1.21). Catalysed by beta-glucosidase: bglS (MSIM_21050).
Prunasin <=> Amygdalin. Prunasin + D-Glucose <=> Amygdalin + H2O (R02985, EC 3.2.1.21). Catalysed by beta-glucosidase: bglS.
Quercetin <=> Isoquercitrin. Isoquercitrin + H2O <=> Quercetin + beta-D-Glucose (R13065, EC 3.2.1.21). Catalysed by beta-glucosidase: bglS.
4-Coumaryl alcohol <=> p-Hydroxyphenyl lignin (R04007, EC 1.11.1.21). Catalysed by catalase-peroxidase: katG2.
Coniferyl alcohol <=> Guaiacyl lignin (R02596, EC 1.11.1.21). Catalysed by catalase-peroxidase: katG2.
Sinapyl alcohol <=> Syringyl lignin (R03919, EC 1.11.1.21). Catalysed by catalase-peroxidase: katG2.
Itaconate <=> Itaconyl-CoA. ATP + Itaconate + CoA <=> ADP + Orthophosphate + Itaconyl-CoA (R02404, EC 6.2.1.5). Catalysed by succinyl-CoA synthetase alpha subunit: MSIM_08940, MSIM_34740; succinyl-CoA synthetase beta subunit: sucC_1, sucC_2.
D-Fructose 6-phosphate <=> D-Fructose 1,6-bisphosphate. Diphosphate + D-Fructose 6-phosphate <=> Orthophosphate + D-Fructose 1,6-bisphosphate (R00764, EC 2.7.1.90). Catalysed by ATP-dependent phosphofructokinase / diphosphate-dependent phosphofructokinase: pfkA.
GTP <=> GMP. GTP + H2O <=> GMP + Diphosphate (R00426, EC 3.6.1.9). Catalysed by nucleoside triphosphate diphosphatase: MSIM_36730.
GTP <=> Guanosine 3'-diphosphate 5'-triphosphate. ATP + GTP <=> AMP + Guanosine 3'-diphosphate 5'-triphosphate (R00429, EC 2.7.6.5). Catalysed by GTP diphosphokinase / guanosine-3',5'-bis(diphosphate) 3'-diphosphatase: relA (MSIM_03850).
Guanosine 3'-diphosphate 5'-triphosphate <=> Guanosine 3',5'-bis(diphosphate). Guanosine 3'-diphosphate 5'-triphosphate + H2O <=> Guanosine 3',5'-bis(diphosphate) + Orthophosphate (R03409, EC 3.6.1.11, 3.6.1.40). Catalysed by exopolyphosphatase / guanosine-5'-triphosphate,3'-diphosphate pyrophosphatase: MSIM_17570, MSIM_36790.
Guanosine 3',5'-bis(diphosphate) <=> GDP. Guanosine 3',5'-bis(diphosphate) + H2O <=> GDP + Diphosphate (R00336, EC 3.1.7.2). Catalysed by GTP diphosphokinase / guanosine-3',5'-bis(diphosphate) 3'-diphosphatase: relA.
GDP <=> GTP. GTP + Pyruvate <=> GDP + Phosphoenolpyruvate (R00430, EC 2.7.1.40). Catalysed by pyruvate kinase: pykA, MSIM_06140.
GTP <=> 3',5'-Cyclic GMP. GTP <=> 3',5'-Cyclic GMP + Diphosphate (R00434, EC 4.6.1.1). Catalysed by adenylate cyclase: cya (MSIM_00730), MSIM_14810, cyaO (MSIM_16720), MSIM_19630, MSIM_28270, MSIM_37320, MSIM_39100, MSIM_50980.
Guanosine <=> Guanine. Guanosine + H2O <=> Guanine + D-Ribose (R01677, EC 3.2.2.1). Catalysed by purine nucleosidase: MSIM_14490.
Guanine <=> GMP. GMP + Diphosphate <=> Guanine + 5-Phospho-alpha-D-ribose 1-diphosphate (R01229, EC 2.4.2.8). Catalysed by hypoxanthine phosphoribosyltransferase: hpt (MSIM_28400).
Xanthosine <=> Xanthine. Xanthosine + H2O <=> Xanthine + D-Ribose (R02143, EC 3.2.2.1). Catalysed by purine nucleosidase: MSIM_14490.
Xanthine <=> Xanthosine 5'-phosphate. Xanthosine 5'-phosphate + Diphosphate <=> Xanthine + 5-Phospho-alpha-D-ribose 1-diphosphate (R02142, EC 2.4.2.8). Catalysed by hypoxanthine phosphoribosyltransferase: hpt.
Xanthosine <=> Xanthine. Xanthosine + Orthophosphate <=> Xanthine + alpha-D-Ribose 1-phosphate (R02297, EC 2.4.2.1). Catalysed by purine-nucleoside phosphorylase: punA.
1,7-Dimethylxanthine <=> 5-Acetylamino-6-formylamino-3-methyluracil (R07940, EC 2.3.1.5). Catalysed by arylamine N-acetyltransferase: nat (MSIM_29140).
dGTP <=> dGMP. dGTP + H2O <=> dGMP + Diphosphate (R01855, EC 3.6.1.-). Catalysed by XTP/dITP diphosphohydrolase: rdgB (MSIM_40050).
dGTP <=> Deoxyguanosine. dGTP + H2O <=> Deoxyguanosine + Triphosphate (R01856, EC 3.1.5.1). Catalysed by dGTPase: dgt (MSIM_42940).
Deoxyguanosine <=> Guanine. Deoxyguanosine + Orthophosphate <=> Guanine + 2-Deoxy-D-ribose 1-phosphate (R01969, EC 2.4.2.1). Catalysed by purine-nucleoside phosphorylase: punA.
Dihydrofolate <=> Folate. Dihydrofolate + NAD+ <=> Folate + NADH + H+ (R02235, EC 1.5.1.3). Catalysed by dihydrofolate reductase: folA.
Folate <=> Tetrahydrofolate. Tetrahydrofolate + 2 NAD+ <=> Folate + 2 NADH + 2 H+ (R00937, EC 1.5.1.3). Catalysed by dihydrofolate reductase: folA.
Folinic acid <=> 5,10-Methenyltetrahydrofolate. ATP + Folinic acid + H+ <=> ADP + Orthophosphate + 5,10-Methenyltetrahydrofolate (R02301, EC 6.3.3.2). Catalysed by 5-formyltetrahydrofolate cyclo-ligase: MSIM_34990.
Tetrahydrofolate <=> 10-Formyltetrahydrofolate. L-Methionyl-tRNA + 10-Formyltetrahydrofolate <=> Tetrahydrofolate + N-Formylmethionyl-tRNA (R03940, EC 2.1.2.9). Catalysed by methionyl-tRNA formyltransferase: fmt (MSIM_02640), MSIM_11830.
Tetrahydrofolate <=> 5,10-Methenyltetrahydrofolate. 5'-Phosphoribosylglycinamide + 5,10-Methenyltetrahydrofolate + H2O <=> 5'-Phosphoribosyl-N-formylglycinamide + Tetrahydrofolate (R04326, EC 2.1.2.2). Catalysed by phosphoribosylglycinamide formyltransferase 1: purN.
Folate <=> Tetrahydrofolate. Tetrahydrofolate + 2 NADP+ <=> Folate + 2 NADPH + 2 H+ (R00940, EC 1.5.1.3). Catalysed by dihydrofolate reductase: folA.
Dihydrofolate <=> Folate. Dihydrofolate + NADP+ <=> Folate + NADPH + H+ (R02236, EC 1.5.1.3). Catalysed by dihydrofolate reductase: folA.
L-Methionine <=> Methanethiol. O-Acetyl-L-homoserine + Methanethiol <=> L-Methionine + Acetate (R00651, EC 2.5.1.49). Catalysed by O-acetylhomoserine (thiol)-lyase: metC (MSIM_14180).
Thiosulfate <=> Sulfite. Thiosulfate + Cyanide ion <=> Sulfite + Thiocyanate (R01931, EC 2.8.1.1). Catalysed by thiosulfate/3-mercaptopyruvate sulfurtransferase: sseA, cysA2, sseB.
Adenylyl sulfate <=> P1,P4-Bis(5'-adenosyl)tetraphosphate. Adenylyl sulfate + ATP <=> Sulfate + P1,P4-Bis(5'-adenosyl)tetraphosphate (R01618, EC 2.7.7.53). Catalysed by ATP adenylyltransferase: MSIM_04180.
AMP <=> Adenosine. ATP + Adenosine <=> ADP + AMP (R00185, EC 2.7.1.20). Catalysed by adenosine kinase: adoK (MSIM_45820).
Adenosine <=> Adenine. Adenosine + H2O <=> Adenine + D-Ribose (R01245, EC 3.2.2.1). Catalysed by purine nucleosidase: MSIM_14490.
Adenosine <=> Adenine. Adenosine + Orthophosphate <=> Adenine + alpha-D-Ribose 1-phosphate (R01561, EC 2.4.2.1). Catalysed by purine-nucleoside phosphorylase: punA; purine-nucleoside/S-methyl-5'-thioadenosine phosphorylase / adenosine deaminase: MSIM_46360.
AMP <=> Adenine. AMP + Diphosphate <=> Adenine + 5-Phospho-alpha-D-ribose 1-diphosphate (R00190, EC 2.4.2.7). Catalysed by adenine phosphoribosyltransferase: apt (MSIM_03860).
P1,P4-Bis(5'-adenosyl)tetraphosphate <=> ADP. ADP + ATP <=> Orthophosphate + P1,P4-Bis(5'-adenosyl)tetraphosphate (R00126, EC 2.7.7.53). Catalysed by ATP adenylyltransferase: MSIM_04180.
ATP <=> AMP. ATP + H2O <=> AMP + Diphosphate (R00087, EC 3.6.1.9). Catalysed by nucleoside triphosphate diphosphatase: MSIM_36730.
ATP <=> 3',5'-Cyclic AMP. ATP <=> 3',5'-Cyclic AMP + Diphosphate (R00089, EC 4.6.1.1). Catalysed by adenylate cyclase: cya, MSIM_14810, cyaO, MSIM_19630, MSIM_28270, MSIM_37320, MSIM_39100, MSIM_50980.
dATP <=> dADP. dATP + Pyruvate <=> dADP + Phosphoenolpyruvate (R01138, EC 2.7.1.40). Catalysed by pyruvate kinase: pykA, MSIM_06140.
dADP <=> dAMP. ATP + dAMP <=> ADP + dADP (R01547, EC 2.7.4.3). Catalysed by adenylate kinase: adk.
Deoxyadenosine <=> Deoxyinosine. Deoxyadenosine + H2O <=> Deoxyinosine + Ammonia (R02556, EC 3.5.4.4). Catalysed by adenosine deaminase: add.
Deoxyadenosine <=> Adenine. Deoxyadenosine + Orthophosphate <=> Adenine + 2-Deoxy-D-ribose 1-phosphate (R02557, EC 2.4.2.1). Catalysed by purine-nucleoside phosphorylase: punA.
Methanesulfonic acid <=> Sulfite. Methanesulfonic acid + Reduced FMN + Oxygen <=> FMN + Sulfite + H2O + Formaldehyde (R10206, EC 1.14.14.34, 1.14.14.5). Catalysed by alkanesulfonate monooxygenase: MSIM_17290, MSIM_23450.
Methanethiol <=> Dimethyl sulfide. S-Adenosyl-L-methionine + Methanethiol <=> S-Adenosyl-L-homocysteine + Dimethyl sulfide (R11546, EC 2.1.1.334). Catalysed by methanethiol S-methyltransferase: MSIM_12780.
Cob(I)yrinate a,c diamide <=> Adenosyl cobyrinate a,c diamide. Cob(I)yrinate a,c diamide + ATP <=> Adenosyl cobyrinate a,c diamide + Triphosphate (R05220, EC 2.5.1.17). Catalysed by cob(I)alamin adenosyltransferase: MSIM_39800; cob(I)alamin adenosyltransferase: cobO.
1-(5'-Phosphoribosyl)-5-amino-4-imidazolecarboxamide <=> 5-Amino-4-imidazolecarboxyamide. 1-(5'-Phosphoribosyl)-5-amino-4-imidazolecarboxamide + Diphosphate <=> 5-Amino-4-imidazolecarboxyamide + 5-Phospho-alpha-D-ribose 1-diphosphate (R04378, EC 2.4.2.7). Catalysed by adenine phosphoribosyltransferase: apt.
Inosine <=> Hypoxanthine. Inosine + H2O <=> Hypoxanthine + D-Ribose (R01770, EC 3.2.2.1). Catalysed by purine nucleosidase: MSIM_14490.
Hypoxanthine <=> Deoxyinosine. Deoxyinosine + Orthophosphate <=> Hypoxanthine + 2-Deoxy-D-ribose 1-phosphate (R02748, EC 2.4.2.1). Catalysed by purine-nucleoside phosphorylase: punA.
IMP <=> Hypoxanthine. IMP + Diphosphate <=> Hypoxanthine + 5-Phospho-alpha-D-ribose 1-diphosphate (R01132, EC 2.4.2.8). Catalysed by hypoxanthine phosphoribosyltransferase: hpt.
IMP <=> GMP. IMP + Ammonia + NADP+ <=> GMP + NADPH + H+ (R01134, EC 1.7.1.7). Catalysed by GMP reductase: guaB1 (MSIM_51690).
Dimethylallyl diphosphate <=> tRNA containing 6-isopentenyladenosine. Dimethylallyl diphosphate + tRNA adenine <=> Diphosphate + tRNA containing 6-isopentenyladenosine (R01122, EC 2.5.1.75). Catalysed by tRNA dimethylallyltransferase: miaA (MSIM_05230).
3-Methyl-2-oxobutanoic acid <=> L-Valine. L-Valine + Pyruvate <=> 3-Methyl-2-oxobutanoic acid + L-Alanine (R01215, EC 2.6.1.66). Catalysed by alanine-synthesizing transaminase: aspC.
3-Methyl-2-oxobutanoic acid <=> [Dihydrolipoyllysine-residue (2-methylpropanoyl)transferase] S-(2-methylpropanoyl)dihydrolipoyllysine. 3-Methyl-2-oxobutanoic acid + Enzyme N6-(lipoyl)lysine <=> [Dihydrolipoyllysine-residue (2-methylpropanoyl)transferase] S-(2-methylpropanoyl)dihydrolipoyllysine + CO2 (R01701, EC 1.2.4.4). Catalysed by 2-oxoisovalerate dehydrogenase E1 component: bkdA.
2-Oxobutanoate <=> 2-(alpha-Hydroxypropyl)thiamine diphosphate. 2-Oxobutanoate + Thiamin diphosphate <=> 2-(alpha-Hydroxypropyl)thiamine diphosphate + CO2 (R10996, EC 1.2.4.4). Catalysed by 2-oxoisovalerate dehydrogenase E1 component: bkdA.
2-(alpha-Hydroxypropyl)thiamine diphosphate <=> Enzyme N6-(S-propyldihydrolipoyl)lysine. 2-(alpha-Hydroxypropyl)thiamine diphosphate + Enzyme N6-(lipoyl)lysine <=> Enzyme N6-(S-propyldihydrolipoyl)lysine + Thiamin diphosphate (R10997, EC 1.2.4.4). Catalysed by 2-oxoisovalerate dehydrogenase E1 component: bkdA.
(S)-3-Methyl-2-oxopentanoic acid <=> [Dihydrolipoyllysine-residue (2-methylpropanoyl)transferase] S-(2-methylbutanoyl)dihydrolipoyllysine. (S)-3-Methyl-2-oxopentanoic acid + Enzyme N6-(lipoyl)lysine <=> [Dihydrolipoyllysine-residue (2-methylpropanoyl)transferase] S-(2-methylbutanoyl)dihydrolipoyllysine + CO2 (R04225, EC 1.2.4.4). Catalysed by 2-oxoisovalerate dehydrogenase E1 component: bkdA.
D-Fructose <=> D-Fructose 6-phosphate. ATP + D-Fructose <=> ADP + D-Fructose 6-phosphate (R00760, EC 2.7.1.4). Catalysed by fructokinase: MSIM_34510.
D-Fructose 1-phosphate <=> Glycerone phosphate. D-Fructose 1-phosphate <=> Glycerone phosphate + D-Glyceraldehyde (R02568, EC 4.1.2.13). Catalysed by fructose-bisphosphate aldolase, class I: MSIM_23370; fructose-bisphosphate aldolase, class II: fba.
alpha-D-Glucose <=> beta-D-Glucose (R01602, EC 5.1.3.3). Catalysed by aldose 1-epimerase: MSIM_19140.
beta-D-Glucose <=> beta-D-Glucose 6-phosphate. ATP + beta-D-Glucose <=> ADP + beta-D-Glucose 6-phosphate (R01600, EC 2.7.1.2). Catalysed by glucokinase: MSIM_16360.
beta-D-Glucose <=> beta-D-Glucose 6-phosphate. Polyphosphate + beta-D-Glucose <=> Polyphosphate + beta-D-Glucose 6-phosphate (R02187, EC 2.7.1.63). Catalysed by polyphosphate glucokinase: ppgK.
CTP <=> CMP. CTP + H2O <=> CMP + Diphosphate (R00515, EC 3.6.1.9, 3.6.1.-). Catalysed by nucleoside triphosphate diphosphatase: MSIM_36730; nucleoside triphosphate pyrophosphatase: MSIM_13610.
Cytidine <=> Uridine. Cytidine + H2O <=> Uridine + Ammonia (R01878, EC 3.5.4.5). Catalysed by cytidine deaminase: cdd (MSIM_13990).
CDP <=> CMP. ATP + CMP <=> ADP + CDP (R00512, EC 2.7.4.25). Catalysed by CMP/dCMP kinase: cmk (MSIM_53950).
dCTP <=> dUTP. dCTP + H2O <=> dUTP + Ammonia (R02325, EC 3.5.4.13). Catalysed by dCTP deaminase: dcd (MSIM_19420).
dUDP <=> dUMP. ATP + dUMP <=> ADP + dUDP (R02098, EC 2.7.4.9). Catalysed by dTMP kinase: tmk.
D-Proline <=> 1-Pyrroline-2-carboxylate. D-Proline + Oxygen <=> 1-Pyrroline-2-carboxylate + Hydrogen peroxide (R02894, EC 1.4.3.3). Catalysed by D-amino-acid oxidase: aao_1, aao_2.
L-Serine <=> L-Cysteine. L-Serine + Hydrogen sulfide <=> L-Cysteine + H2O (R00891, EC 4.2.1.22). Catalysed by cystathionine beta-synthase: cbs.
L-Serine <=> 5,10-Methylenetetrahydromethanopterin. L-Serine + 5,6,7,8-Tetrahydromethanopterin <=> 5,10-Methylenetetrahydromethanopterin + Glycine + H2O (R09099, EC 2.1.2.1). Catalysed by glycine hydroxymethyltransferase: glyA1.
D-Glycerate <=> 2-Hydroxy-3-oxopropanoate. D-Glycerate + NAD+ <=> 2-Hydroxy-3-oxopropanoate + NADH + H+ (R01745, EC 1.1.1.60). Catalysed by 2-hydroxy-3-oxopropionate reductase: MSIM_06100.
D-Glycerate <=> 2-Hydroxy-3-oxopropanoate. D-Glycerate + NADP+ <=> 2-Hydroxy-3-oxopropanoate + NADPH + H+ (R01747, EC 1.1.1.60). Catalysed by 2-hydroxy-3-oxopropionate reductase: MSIM_06100.
Chitobiose <=> N-Acetyl-D-glucosamine. Chitobiose + H2O <=> 2 N-Acetyl-D-glucosamine (R00022, EC 3.2.1.52). Catalysed by beta-N-acetylhexosaminidase: lpqI (MSIM_20290).
Uroporphyrinogen I <=> Coproporphyrinogen I. Uroporphyrinogen I <=> Coproporphyrinogen I + 4 CO2 (R04972, EC 4.1.1.37). Catalysed by uroporphyrinogen decarboxylase: hemE.
Protoporphyrin <=> Magnesium protoporphyrin. ATP + Protoporphyrin + Magnesium cation + H2O <=> ADP + Orthophosphate + Magnesium protoporphyrin + 2 H+ (R03877, EC 6.6.1.1). Catalysed by magnesium chelatase subunit D: MSIM_06430; magnesium chelatase subunit I: MSIM_34810.
Heme <=> Heme O. Heme + H2O + trans,trans-Farnesyl diphosphate <=> Heme O + Diphosphate (R07411, EC 2.5.1.141). Catalysed by heme o synthase: ctaB (MSIM_02290).
Heme O <=> Heme A. Heme O + H2O + 2 Acceptor <=> Heme A + 2 Reduced acceptor (R07412, EC 1.17.99.9). Catalysed by heme a synthase: MSIM_02250.
Hydroxyproline <=> L-1-Pyrroline-3-hydroxy-5-carboxylate. Hydroxyproline + NAD+ <=> L-1-Pyrroline-3-hydroxy-5-carboxylate + NADH + H+ (R03291, EC 1.5.1.2). Catalysed by pyrroline-5-carboxylate reductase: proC.
Hydroxyproline <=> L-1-Pyrroline-3-hydroxy-5-carboxylate. Hydroxyproline + NADP+ <=> L-1-Pyrroline-3-hydroxy-5-carboxylate + NADPH + H+ (R03293, EC 1.5.1.2). Catalysed by pyrroline-5-carboxylate reductase: proC.
alpha-D-Ribose 1-phosphate <=> D-Ribose 5-phosphate (R01057, EC 5.4.2.2). Catalysed by phosphoglucomutase: pgmA.
UMP <=> UTP. UTP + H2O <=> UMP + Diphosphate (R00662, EC 3.6.1.9, 3.6.1.-). Catalysed by nucleoside triphosphate diphosphatase: MSIM_36730; nucleoside triphosphate pyrophosphatase: MSIM_13610.
UMP <=> Uracil. UMP + Diphosphate <=> Uracil + 5-Phospho-alpha-D-ribose 1-diphosphate (R00966, EC 2.4.2.9). Catalysed by uracil phosphoribosyltransferase: upp (MSIM_13870); pyrimidine operon attenuation protein / uracil phosphoribosyltransferase: pyrR (MSIM_02970).
Thiamin diphosphate <=> Thiamin monophosphate. Thiamin diphosphate + H2O <=> Thiamin monophosphate + Orthophosphate (R00615, EC 3.6.1.-). Catalysed by ribosome biogenesis GTPase / thiamine phosphate phosphatase: MSIM_12500.
Thiamin diphosphate <=> Thiamin triphosphate. Thiamin diphosphate + ADP <=> Thiamin triphosphate + AMP (R11319, EC 2.7.4.3). Catalysed by adenylate kinase: adk.
Inositol 1-phosphate <=> myo-Inositol. Inositol 1-phosphate + H2O <=> myo-Inositol + Orthophosphate (R01185, EC 3.1.3.25). Catalysed by myo-inositol-1(or 4)-monophosphatase: impA, suhB, MSIM_24190.
1-Phosphatidyl-D-myo-inositol <=> Phosphatidyl-myo-inositol monomannoside. GDP-D-mannose + 1-Phosphatidyl-D-myo-inositol <=> GDP + Phosphatidyl-myo-inositol monomannoside (R12038, EC 2.4.1.345). Catalysed by phosphatidyl-myo-inositol alpha-mannosyltransferase: pimA (MSIM_04150).
Phosphatidyl-myo-inositol monomannoside <=> Triacylated phosphatidyl-myo-inositol monomannoside. Acyl-CoA + Phosphatidyl-myo-inositol monomannoside <=> CoA + Triacylated phosphatidyl-myo-inositol monomannoside (R12039, EC 2.3.1.265). Catalysed by phosphatidylinositol dimannoside acyltransferase: MSIM_04160.
Triacylated phosphatidyl-myo-inositol monomannoside <=> Triacylated phosphatidyl-myo-inositol dimannoside. GDP-D-mannose + Triacylated phosphatidyl-myo-inositol monomannoside <=> GDP + Triacylated phosphatidyl-myo-inositol dimannoside (R12041, EC 2.4.1.346). Catalysed by phosphatidyl-myo-inositol dimannoside synthase: MSIM_45980.
Triacylated phosphatidyl-myo-inositol dimannoside <=> Triacylated phosphatidyl-myo-inositol trimannoside. GDP-D-mannose + Triacylated phosphatidyl-myo-inositol dimannoside <=> GDP + Triacylated phosphatidyl-myo-inositol trimannoside (R11994, EC 2.4.1.-). Catalysed by alpha-1,6-mannosyltransferase: MSIM_44630.
Phosphatidyl-myo-inositol monomannoside <=> Phosphatidyl-myo-inositol dimannoside. GDP-D-mannose + Phosphatidyl-myo-inositol monomannoside <=> GDP + Phosphatidyl-myo-inositol dimannoside (R12040, EC 2.4.1.346). Catalysed by phosphatidyl-myo-inositol dimannoside synthase: MSIM_45980.
Phosphatidyl-myo-inositol dimannoside <=> Triacylated phosphatidyl-myo-inositol dimannoside. Acyl-CoA + Phosphatidyl-myo-inositol dimannoside <=> CoA + Triacylated phosphatidyl-myo-inositol dimannoside (R12042, EC 2.3.1.265). Catalysed by phosphatidylinositol dimannoside acyltransferase: MSIM_04160.
Menaquinone <=> Menaquinol. Menaquinone + H+ + NADH <=> Menaquinol + NAD+ (R02964, EC 1.6.5.2). Catalysed by NAD(P)H dehydrogenase (quinone): wrbA (MSIM_08290).
2-Polyprenyl-6-methoxy-1,4-benzoquinone <=> 2-Polyprenyl-3-methyl-6-methoxy-1,4-benzoquinone. 2-Polyprenyl-6-methoxy-1,4-benzoquinone + S-Adenosyl-L-methionine <=> 2-Polyprenyl-3-methyl-6-methoxy-1,4-benzoquinone + S-Adenosyl-L-homocysteine (R08774). Catalysed by demethylmenaquinone methyltransferase / 2-methoxy-6-polyprenyl-1,4-benzoquinol methylase: menG.
Links Ubiquinol and Ubiquinone. 2 Ubiquinol + Oxygen + 4 H+ <=> 2 Ubiquinone + 2 H2O + 4 H+ (R11325, EC 7.1.1.7). Catalysed by cytochrome bd ubiquinol oxidase subunit I: cydA (MSIM_00750); cytochrome bd ubiquinol oxidase subunit II: cydB (MSIM_00760).
L-Homocysteine <=> L-Methionine. S-Methyl-L-methionine + L-Homocysteine <=> 2 L-Methionine (R11063, EC 2.1.1.10). Catalysed by homocysteine S-methyltransferase: mmuM (MSIM_41700).
meso-2,6-Diaminoheptanedioate <=> UDP-N-acetylmuramoyl-L-alanyl-gamma-D-glutamyl-meso-2,6-diaminopimelate. ATP + UDP-N-acetylmuramoyl-L-alanyl-D-glutamate + meso-2,6-Diaminoheptanedioate <=> ADP + Orthophosphate + UDP-N-acetylmuramoyl-L-alanyl-gamma-D-glutamyl-meso-2,6-diaminopimelate (R02788, EC 6.3.2.13). Catalysed by UDP-N-acetylmuramoyl-L-alanyl-D-glutamate--2,6-diaminopimelate ligase: murE (MSIM_46270).
UDP-N-acetylmuramoyl-L-alanyl-gamma-D-glutamyl-meso-2,6-diaminopimelate <=> UDP-N-acetylmuramoyl-L-alanyl-D-glutamyl-6-carboxy-L-lysyl-D-alanyl-D-alanine. ATP + UDP-N-acetylmuramoyl-L-alanyl-gamma-D-glutamyl-meso-2,6-diaminopimelate + D-Alanyl-D-alanine <=> ADP + Orthophosphate + UDP-N-acetylmuramoyl-L-alanyl-D-glutamyl-6-carboxy-L-lysyl-D-alanyl-D-alanine (R04617, EC 6.3.2.10). Catalysed by UDP-N-acetylmuramoyl-tripeptide--D-alanyl-D-alanine ligase: murF (MSIM_46280).
UDP-N-acetylmuramoyl-L-alanyl-D-glutamyl-6-carboxy-L-lysyl-D-alanyl-D-alanine <=> Undecaprenyl-diphospho-N-acetylmuramoyl-L-alanyl-D-glutamyl-meso-2,6-diaminopimeloyl-D-alanyl-D-alanine. UDP-N-acetylmuramoyl-L-alanyl-D-glutamyl-6-carboxy-L-lysyl-D-alanyl-D-alanine + di-trans,poly-cis-Undecaprenyl phosphate <=> UMP + Undecaprenyl-diphospho-N-acetylmuramoyl-L-alanyl-D-glutamyl-meso-2,6-diaminopimeloyl-D-alanyl-D-alanine (R05630, EC 2.7.8.13). Catalysed by phospho-N-acetylmuramoyl-pentapeptide-transferase: mraY (MSIM_46290).
Undecaprenyl-diphospho-N-acetylmuramoyl-L-alanyl-D-glutamyl-meso-2,6-diaminopimeloyl-D-alanyl-D-alanine <=> Undecaprenyl-diphospho-N-acetylmuramoyl-(N-acetylglucosamine)-L-alanyl-D-glutamyl-meso-2,6-diaminopimeloyl-D-alanyl-D-alanine. Undecaprenyl-diphospho-N-acetylmuramoyl-L-alanyl-D-glutamyl-meso-2,6-diaminopimeloyl-D-alanyl-D-alanine + UDP-N-acetyl-alpha-D-glucosamine <=> Undecaprenyl-diphospho-N-acetylmuramoyl-(N-acetylglucosamine)-L-alanyl-D-glutamyl-meso-2,6-diaminopimeloyl-D-alanyl-D-alanine + UDP (R05032, EC 2.4.1.227). Catalysed by UDP-N-acetylglucosamine--N-acetylmuramyl-(pentapeptide) pyrophosphoryl-undecaprenol N-acetylglucosamine transferase: murG (MSIM_46320).
UDP-glucose <=> D-Glucose 1-phosphate. UDP-glucose + H2O <=> UMP + D-Glucose 1-phosphate (R00287, EC 3.6.1.9). Catalysed by nucleoside triphosphate diphosphatase: MSIM_36730.
Sucrose <=> D-Glucose + D-Fructose. Sucrose + H2O <=> D-Fructose + D-Glucose (R00801, EC 3.2.1.20). Catalysed by alpha-glucosidase: aglA (MSIM_41560).
alpha,alpha-Trehalose <=> D-Glucose. alpha,alpha-Trehalose + H2O <=> 2 D-Glucose (R00010, EC 3.2.1.28). Catalysed by alpha,alpha-trehalase: MSIM_42340.
UDP-glucose <=> alpha,alpha'-Trehalose 6-phosphate. UDP-glucose + alpha-D-Glucose 6-phosphate <=> UDP + alpha,alpha'-Trehalose 6-phosphate (R02737, EC 2.4.1.15). Catalysed by trehalose 6-phosphate synthase: otsA (MSIM_29830).
alpha,alpha'-Trehalose 6-phosphate <=> alpha,alpha-Trehalose. alpha,alpha'-Trehalose 6-phosphate + H2O <=> alpha,alpha-Trehalose + Orthophosphate (R02778, EC 3.1.3.12). Catalysed by trehalose 6-phosphate phosphatase: otsB (MSIM_14450).
Cellobiose <=> D-Glucose. Cellobiose + H2O <=> 2 D-Glucose (R00306, EC 3.2.1.21). Catalysed by beta-glucosidase: bglS.
Cellulose <=> Cellodextrin. Cellulose + H2O <=> Cellulose + Cellodextrin (R11307, EC 3.2.1.4). Catalysed by endoglucanase: celA1 (MSIM_23800).
Cellodextrin <=> Cellobiose. Cellodextrin + (n-2) H2O <=> (n-2) D-Glucose + Cellobiose (R02887, EC 3.2.1.21). Catalysed by beta-glucosidase: bglS.
Cellodextrin <=> Cellobiose (R11308, EC 3.2.1.4). Catalysed by endoglucanase: celA1.
